iGC535_Benzene (abzuniga22/gem3): Alternate Carbon Metabolism
Organism: Nitrosomonas europaea
13 reactions and 14 genes.

- UDPglucose <=> UDPgalactose in the cytosol. UDPglucose 4-epimerase (EC 5.1.3.2), encoded by (ALW85_RS02645) and (ALW85_RS03550).
- CoA + 3-Oxoadipyl-CoA => Acetyl-CoA + Succinyl-CoA in the cytosol. 3-oxoadipyl-CoA thiolase (EC 2.3.1.16, 2.3.1.174), encoded by (ALW85_RS07980) or (ALW85_RS11820). Reaction included by getModelFromHomology
- ATP + CoA + Propionate (n-C3:0) => ADP + Phosphate + Propanoyl-CoA in the cytosol. Acetate-CoA ligase (ADP-forming) (EC 6.2.1.13), encoded by ALW85_RS12210. Reaction included by getModelFromHomology
- Acetaldehyde + H2O + NADP+ => Acetate + 2 H+ + NADPH in the cytosol. Aldehyde dehydrogenase (acetaldehyde, NADP) (EC 1.2.1.-, 1.2.1.4, 1.2.1.5), encoded by ALW85_RS10410. Reaction included by getModelFromHomology
- H2O + Glycerol 2-phosphate => Glycerol + Phosphate in the cytosol. Glycerol-2-phosphate phosphatase (EC 3.1.3.19), encoded by ALW85_RS10165. Reaction included by getModelFromHomology
- ATP + Glycerol => ADP + Glycerol 3-phosphate + H+ in the cytosol. Glycerol kinase (EC 2.7.1.30), encoded by ALW85_RS01085. Reaction included by getModelFromHomology
- H+ + NADH + D-Glyceraldehyde <=> Glycerol + NAD+ in the cytosol. Alcohol dehydrogenase (glycerol) (EC 1.1.1.21, 1.1.1.72), encoded by ALW85_RS04745. Reaction included by getModelFromHomology
- Menaquinone 8 + Glycolate => Menaquinol 8 + Glyoxylate in the cytosol. Glycolate oxidase, encoded by ALW85_RS03525 and ALW85_RS03520 and ALW85_RS03530. Reaction included by getModelFromHomology
- Glycolate + 2-Demethylmenaquinone 8 => 2-Demethylmenaquinol 8 + Glyoxylate in the cytosol. Glycolate oxidase, encoded by ALW85_RS03525 and ALW85_RS03530 and ALW85_RS03520. Reaction included by getModelFromHomology
- H+ + L-Lactaldehyde + NADPH => (S)-Propane-1,2-diol + NADP+ in the cytosol. Lacaldehyde reductase (S-propane-1,2-diol forming), encoded by ALW85_RS04295. Reaction included by getModelFromHomology
- CoA + 3-oxo-5,6-dehydrosuberyl-CoA => Acetyl-CoA + 2,3-dehydroadipyl-CoA in the cytosol. 3-oxo-5,6-dehydrosuberyl-CoA thiolase (EC 2.3.1.223), encoded by ALW85_RS11820. Reaction included by getModelFromHomology
- H+ + NADPH + D-Lactaldehyde => NADP+ + (R)-Propane-1,2-diol in the cytosol. Propane-1,2-diol:NADP+ 1-oxidoreductase (EC 1.1.1), encoded by ALW85_RS04295. Reaction included by getModelFromHomology
- D-Mannose 6-phosphate <=> D-Fructose 6-phosphate in the cytosol. Mannose-6-phosphate isomerase (EC 5.3.1.8), encoded by ALW85_RS11755. Reaction included by getModelFromHomology

Genes: ALW85_RS02645, ALW85_RS03550, ALW85_RS07980, ALW85_RS11820, ALW85_RS12210, ALW85_RS10410, ALW85_RS10165, ALW85_RS03525, ALW85_RS03520, ALW85_RS03530, ALW85_RS01085, ALW85_RS04295, ALW85_RS04745, ALW85_RS11755